One subsystem of 1496.2356.PATRIC.KEGGprot.bhi (csbl/cdifficile_diet_interactions), a genome-scale metabolic model of an organism or community that the file does not name: 15 reactions and 14 genes.
The model file names no subsystems; reactions are grouped by the subsystem or pathway that their identifiers have in BiGG, VMH, KEGG or MetaCyc, so a group may be only a fragment of its pathway.
Identifiers like cdf:CD630_35660 are KEGG genes, often of other species, which seem to stand in for this genome's matching genes.

- 4--cytidine5-diphospho-2-C-methyl-D-erythritol + ATP ⇌ 2-phospho-4--cytidine5-diphospho-2-C-methyl-D-erythritol + ADP + H+ in the cytosol. Cdp-Me Kinase (EC 2.7.1.148), encoded by cdf:CD630_35660.
- 2-C-methyl-D-erythritol2-4-cyclodiphosphate + 2 H+ + 2 Reducedferredoxin ⇌ H2O + 1-Hydroxy-2-methyl-2-butenyl 4-diphosphate + 2 Oxidizedferredoxin in the cytosol. (E)-4-hydroxy-3-methylbut-2-en-1-yl-diphosphate:oxidized ferredoxin (EC 1.17.7.1), encoded by cdc:CD196_1992.
- 1-Hydroxy-2-methyl-2-butenyl 4-diphosphate + NADH + H+ → DMAPP + H2O + NAD in the cytosol. (E)-4-hydroxy-3-methylbut-2-en-1-yl diphosphate reductase (EC 1.17.1.2), encoded by cdc:CD196_1738 or sth:STH1670 or tfr:BR63_04245.
- Isopentenyldiphosphate ⇌ DMAPP in the cytosol. Isopentenylpyrophosphate Isomerase (EC 5.3.3.2), encoded by mcol:MCOLE_v1c04920.
- Isopentenyldiphosphate + DMAPP → PPi + H+ + Geranyldiphosphate in the cytosol. (2E,6E)-farnesyl diphosphate synthetase (EC 2.5.1.1), encoded by cdf:CD630_12050.
- Geranyldiphosphate + Isopentenyldiphosphate → Farnesyldiphosphate + PPi + H+ in the cytosol. (2E,6E)-farnesyl diphosphate synthase (EC 2.5.1.10), encoded by cdf:CD630_12050.
- Isopentenyldiphosphate + Farnesyldiphosphate → Geranylgeranyl diphosphate + PPi + H+ in the cytosol. Trans,Trans-Farnesyl-Diphosphate:Isopentenyl-Diphosphate Farnesyltranstransferase (EC 2.5.1.29), encoded by cdf:CD630_12050.
- 4 Isopentenyldiphosphate + Farnesyldiphosphate → all-trans-Heptaprenyl diphosphate + 4 PPi + 4 H+ in the cytosol. Heppp Synthase (EC 2.5.1.30), encoded by cdf:CD630_32720 or sth:STH903.
- NADPH + H+ + 1-Hydroxy-2-methyl-2-butenyl 4-diphosphate → Isopentenyldiphosphate + H2O + NADP in the cytosol. (E)-4-hydroxy-3-methylbut-2-en-1-yl diphosphate reductase (EC 1.17.1.2), encoded by cdc:CD196_1738 or sth:STH1670 or tfr:BR63_04245.
- trans,trans,cis-Geranylgeranyl diphosphate + 7 Isopentenyldiphosphate → Bactoprenyl diphosphate + 7 PPi + 7 H+ in the cytosol. Di-Trans,Poly-Cis-Decaprenyl-Diphosphate:Isopentenyl-Diphosphate (EC 2.5.1.31), encoded by cdf:CD630_21360 or cdf:CD630_27620.
- 2-C-methyl-D-erythritol4-phosphate + NADP ⇌ 1-deoxy-D-xylulose5-phosphate + NADPH + H+ in the cytosol. 1-Deoxy-D-xylulose-5-phosphate isomeroreductase (EC 1.1.1.267), encoded by psim:KR76_10670 or cdc:CD196_1994.
- CMP + 2-C-methyl-D-erythritol2-4-cyclodiphosphate → 2-phospho-4--cytidine5-diphospho-2-C-methyl-D-erythritol in the cytosol. 2-C-methyl-D-erythritol 2,4-cyclodiphosphate synthase (EC 4.6.1.12), encoded by cdc:CD196_0049.
- ATP + H+ + 5-phosphomevalonate ⇌ ADP + 5-diphosphomevalonate in the cytosol. ATP:(R)-5-phosphomevalonate phosphotransferase (EC 2.7.4.2), no gene assigned.
- 5-diphosphomevalonate + ATP → Isopentenyldiphosphate + ADP + Phosphate + CO2 in the cytosol. Atp:(R)-5-Diphosphomevalonate Carboxy-Lyase (Adding Atp; Isopentenyl-Diphosphate-Forming) (EC 4.1.1.33), no gene assigned.
- 2 NADP + CoA + Mevalonic acid ⇌ 2 NADPH + 2 H+ + HMG-CoA in the cytosol. (R)-Mevalonate:NADP+ oxidoreductase (CoA acylating) (EC 1.1.1.34), no gene assigned.

Subsystem: Terpenoid backbone biosynthesis